The Consensus Genome-Scale Metabolic Model of Yeast (vttresearch/Comp2GPR): Transport [c, lp] (part 2 of 3)
Organism: Saccharomyces cerevisiae S288C
34 reactions and 99 genes.

12. stearoyl-CoA transport, cytoplasm-lipid particle
   stearoyl-CoA [cytoplasm] <-> stearoyl-CoA [lipid particle]
   Genes: (COX9 [YDL067C] and COX3 [Q0275] and COX12 [YLR038C] and COX13 [YGL191W] and COX2 [Q0250] and COX1 [Q0045] and COX4 [YGL187C]) or (QCR10 [YHR001W-A] and COX3 [Q0275] and COX2 [Q0250]) or (COX3 [Q0275] and COX12 [YLR038C] and COX2 [Q0250] and COX6 [YHR051W] and COX1 [Q0045]) or (COX9 [YDL067C] and COX3 [Q0275] and COX12 [YLR038C] and COX2 [Q0250] and COX8 [YLR395C]) or (COX9 [YDL067C] and COX3 [Q0275] and COX12 [YLR038C] and COX2 [Q0250] and COX7 [YMR256C]) or (COX5A [YNL052W] and COX9 [YDL067C] and COX3 [Q0275] and COX12 [YLR038C] and COX2 [Q0250]) or (DHH1 [YDL160C] and COX3 [Q0275]) or (SSL2 [YIL143C] and RAD3 [YER171W] and COX3 [Q0275] and COX7 [YMR256C]) or (MCM6 [YGL201C] and COX7 [YMR256C] and MCM2 [YBL023C]) or (MCM7 [YBR202W] and COX7 [YMR256C] and MCM2 [YBL023C]) or (DHR2 [YKL078W] and FAL1 [YDR021W]) or (RVB1 [YDR190C] and RVB2 [YPL235W] and SWR1 [YDR334W]) or (INO80 [YGL150C] and RVB1 [YDR190C]) or (COX7 [YMR256C] and MCM3 [YEL032W] and MCM2 [YBL023C]) or (SSL2 [YIL143C] and QCR10 [YHR001W-A] and RAD3 [YER171W]) or (DBP5 [YOR046C] and RAD3 [YER171W]) or (BRR2 [YER172C] and PRP28 [YDR243C]) or (COX6 [YHR051W] and COX9 [YDL067C] and COX12 [YLR038C]) or (COX1 [Q0045] and ATP2 [YJR121W]) or (LHS1 [YKL073W] and KAR2 [YJL034W]) or (COX7 [YMR256C] and MCM5 [YLR274W]) or (COX6 [YHR051W] and AFG2 [YLR397C] and COX12 [YLR038C]) or (MCM4 [YPR019W] and COX7 [YMR256C]) or YND1 [YER005W] or YCF1 [YDR135C] or DED1 [YOR204W] or DBP3 [YGL078C] or PCA1 [YBR295W] or ENA1 [YDR040C] or CHL1 [YPL008W] or FUN30 [YAL019W] or DBP8 [YHR169W] or YRF1-3 [YGR296W] or DBP1 [YPL119C] or HAS1 [YMR290C] or YLR419W or STE6 [YKL209C] or YRF1-2 [YER190W] or YIL177C or YLL066C or PRP22 [YER013W] or ROK1 [YGL171W] or STH1 [YIL126W] or SPB4 [YFL002C] or VMA1 [YDL185W] or SPF1 [YEL031W] or SKI2 [YLR398C] or YRF1-5 [YLR467W] or PMA1 [YGL008C] or PRP43 [YGL120C] or SSB1 [YDL229W] or DRS1 [YLL008W] or CDC48 [YDL126C] or RAD26 [YJR035W] or YJL225C or YRF1-4 [YLR466W] or YPR204W or CCC2 [YDR270W] or DNA2 [YHR164C] or ECM32 [YER176W] or RAD54 [YGL163C] or YRF1-7 [YPL283C] or PMR1 [YGL167C] or HCA4 [YJL033W] or YBT1 [YLL048C] or RRM3 [YHR031C] or YPK9 [YOR291W] or YLL067C or PIF1 [YML061C] or TIF1 [YKR059W] or YRF1-1 [YDR545W] or SLH1 [YGR271W] or TIF2 [YJL138C] or DBP10 [YDL031W] or SSB2 [YNL209W] or YEL077C or SUV3 [YPL029W] or YRF1-8 [YOR396W] or YML133C or SGS1 [YMR190C] or SUB2 [YDL084W] or DBP6 [YNR038W] or RRP3 [YHR065C] or DBP2 [YNL112W] or HCS1 [YKL017C] or YRF1-6 [YNL339C] or MSS116 [YDR194C] or ECM16 [YMR128W]

13. oleoyl-CoA transport, cytoplasm-lipid particle
   oleoyl-CoA [cytoplasm] <-> oleoyl-CoA [lipid particle]
   Genes: (COX9 [YDL067C] and COX3 [Q0275] and COX12 [YLR038C] and COX13 [YGL191W] and COX2 [Q0250] and COX1 [Q0045] and COX4 [YGL187C]) or (QCR10 [YHR001W-A] and COX3 [Q0275] and COX2 [Q0250]) or (COX3 [Q0275] and COX12 [YLR038C] and COX2 [Q0250] and COX6 [YHR051W] and COX1 [Q0045]) or (COX9 [YDL067C] and COX3 [Q0275] and COX12 [YLR038C] and COX2 [Q0250] and COX8 [YLR395C]) or (COX9 [YDL067C] and COX3 [Q0275] and COX12 [YLR038C] and COX2 [Q0250] and COX7 [YMR256C]) or (COX5A [YNL052W] and COX9 [YDL067C] and COX3 [Q0275] and COX12 [YLR038C] and COX2 [Q0250]) or (DHH1 [YDL160C] and COX3 [Q0275]) or (SSL2 [YIL143C] and RAD3 [YER171W] and COX3 [Q0275] and COX7 [YMR256C]) or (MCM6 [YGL201C] and COX7 [YMR256C] and MCM2 [YBL023C]) or (MCM7 [YBR202W] and COX7 [YMR256C] and MCM2 [YBL023C]) or (DHR2 [YKL078W] and FAL1 [YDR021W]) or (RVB1 [YDR190C] and RVB2 [YPL235W] and SWR1 [YDR334W]) or (INO80 [YGL150C] and RVB1 [YDR190C]) or (COX7 [YMR256C] and MCM3 [YEL032W] and MCM2 [YBL023C]) or (SSL2 [YIL143C] and QCR10 [YHR001W-A] and RAD3 [YER171W]) or (DBP5 [YOR046C] and RAD3 [YER171W]) or (BRR2 [YER172C] and PRP28 [YDR243C]) or (COX6 [YHR051W] and COX9 [YDL067C] and COX12 [YLR038C]) or (COX1 [Q0045] and ATP2 [YJR121W]) or (LHS1 [YKL073W] and KAR2 [YJL034W]) or (COX7 [YMR256C] and MCM5 [YLR274W]) or (COX6 [YHR051W] and AFG2 [YLR397C] and COX12 [YLR038C]) or (MCM4 [YPR019W] and COX7 [YMR256C]) or YND1 [YER005W] or YCF1 [YDR135C] or DED1 [YOR204W] or DBP3 [YGL078C] or PCA1 [YBR295W] or ENA1 [YDR040C] or CHL1 [YPL008W] or FUN30 [YAL019W] or DBP8 [YHR169W] or YRF1-3 [YGR296W] or DBP1 [YPL119C] or HAS1 [YMR290C] or YLR419W or STE6 [YKL209C] or YRF1-2 [YER190W] or YIL177C or YLL066C or PRP22 [YER013W] or ROK1 [YGL171W] or STH1 [YIL126W] or SPB4 [YFL002C] or VMA1 [YDL185W] or SPF1 [YEL031W] or SKI2 [YLR398C] or YRF1-5 [YLR467W] or PMA1 [YGL008C] or PRP43 [YGL120C] or SSB1 [YDL229W] or DRS1 [YLL008W] or CDC48 [YDL126C] or RAD26 [YJR035W] or YJL225C or YRF1-4 [YLR466W] or YPR204W or CCC2 [YDR270W] or DNA2 [YHR164C] or ECM32 [YER176W] or RAD54 [YGL163C] or YRF1-7 [YPL283C] or PMR1 [YGL167C] or HCA4 [YJL033W] or YBT1 [YLL048C] or RRM3 [YHR031C] or YPK9 [YOR291W] or YLL067C or PIF1 [YML061C] or TIF1 [YKR059W] or YRF1-1 [YDR545W] or SLH1 [YGR271W] or TIF2 [YJL138C] or DBP10 [YDL031W] or SSB2 [YNL209W] or YEL077C or SUV3 [YPL029W] or YRF1-8 [YOR396W] or YML133C or SGS1 [YMR190C] or SUB2 [YDL084W] or DBP6 [YNR038W] or RRP3 [YHR065C] or DBP2 [YNL112W] or HCS1 [YKL017C] or YRF1-6 [YNL339C] or MSS116 [YDR194C] or ECM16 [YMR128W]

14. glycerol 3-phosphate transport, cytoplasm-lipid particle
   glycerol 3-phosphate [cytoplasm] <-> glycerol 3-phosphate [lipid particle]
   Genes: (COX9 [YDL067C] and COX3 [Q0275] and COX12 [YLR038C] and COX13 [YGL191W] and COX2 [Q0250] and COX1 [Q0045] and COX4 [YGL187C]) or (QCR10 [YHR001W-A] and COX3 [Q0275] and COX2 [Q0250]) or (COX3 [Q0275] and COX12 [YLR038C] and COX2 [Q0250] and COX6 [YHR051W] and COX1 [Q0045]) or (COX9 [YDL067C] and COX3 [Q0275] and COX12 [YLR038C] and COX2 [Q0250] and COX8 [YLR395C]) or (COX9 [YDL067C] and COX3 [Q0275] and COX12 [YLR038C] and COX2 [Q0250] and COX7 [YMR256C]) or (COX5A [YNL052W] and COX9 [YDL067C] and COX3 [Q0275] and COX12 [YLR038C] and COX2 [Q0250]) or (DHH1 [YDL160C] and COX3 [Q0275]) or (SSL2 [YIL143C] and RAD3 [YER171W] and COX3 [Q0275] and COX7 [YMR256C]) or (MCM6 [YGL201C] and COX7 [YMR256C] and MCM2 [YBL023C]) or (MCM7 [YBR202W] and COX7 [YMR256C] and MCM2 [YBL023C]) or (DHR2 [YKL078W] and FAL1 [YDR021W]) or (RVB1 [YDR190C] and RVB2 [YPL235W] and SWR1 [YDR334W]) or (INO80 [YGL150C] and RVB1 [YDR190C]) or (COX7 [YMR256C] and MCM3 [YEL032W] and MCM2 [YBL023C]) or (SSL2 [YIL143C] and QCR10 [YHR001W-A] and RAD3 [YER171W]) or (DBP5 [YOR046C] and RAD3 [YER171W]) or (BRR2 [YER172C] and PRP28 [YDR243C]) or (COX6 [YHR051W] and COX9 [YDL067C] and COX12 [YLR038C]) or (COX1 [Q0045] and ATP2 [YJR121W]) or (LHS1 [YKL073W] and KAR2 [YJL034W]) or (COX7 [YMR256C] and MCM5 [YLR274W]) or (COX6 [YHR051W] and AFG2 [YLR397C] and COX12 [YLR038C]) or (MCM4 [YPR019W] and COX7 [YMR256C]) or YND1 [YER005W] or YCF1 [YDR135C] or DED1 [YOR204W] or DBP3 [YGL078C] or PCA1 [YBR295W] or ENA1 [YDR040C] or CHL1 [YPL008W] or FUN30 [YAL019W] or DBP8 [YHR169W] or YRF1-3 [YGR296W] or DBP1 [YPL119C] or HAS1 [YMR290C] or YLR419W or STE6 [YKL209C] or YRF1-2 [YER190W] or YIL177C or YLL066C or PRP22 [YER013W] or ROK1 [YGL171W] or STH1 [YIL126W] or SPB4 [YFL002C] or VMA1 [YDL185W] or SPF1 [YEL031W] or SKI2 [YLR398C] or YRF1-5 [YLR467W] or PMA1 [YGL008C] or PRP43 [YGL120C] or SSB1 [YDL229W] or DRS1 [YLL008W] or CDC48 [YDL126C] or RAD26 [YJR035W] or YJL225C or YRF1-4 [YLR466W] or YPR204W or CCC2 [YDR270W] or DNA2 [YHR164C] or ECM32 [YER176W] or RAD54 [YGL163C] or YRF1-7 [YPL283C] or PMR1 [YGL167C] or HCA4 [YJL033W] or YBT1 [YLL048C] or RRM3 [YHR031C] or YPK9 [YOR291W] or YLL067C or PIF1 [YML061C] or TIF1 [YKR059W] or YRF1-1 [YDR545W] or SLH1 [YGR271W] or TIF2 [YJL138C] or DBP10 [YDL031W] or SSB2 [YNL209W] or YEL077C or SUV3 [YPL029W] or YRF1-8 [YOR396W] or YML133C or SGS1 [YMR190C] or SUB2 [YDL084W] or DBP6 [YNR038W] or RRP3 [YHR065C] or DBP2 [YNL112W] or HCS1 [YKL017C] or YRF1-6 [YNL339C] or MSS116 [YDR194C] or ECM16 [YMR128W]

15. dihydroxyacetone phosphate transport, cytoplasm-lipid particle
   dihydroxyacetone phosphate [cytoplasm] <-> dihydroxyacetone phosphate [lipid particle]
   Genes: (COX9 [YDL067C] and COX3 [Q0275] and COX12 [YLR038C] and COX13 [YGL191W] and COX2 [Q0250] and COX1 [Q0045] and COX4 [YGL187C]) or (QCR10 [YHR001W-A] and COX3 [Q0275] and COX2 [Q0250]) or (COX3 [Q0275] and COX12 [YLR038C] and COX2 [Q0250] and COX6 [YHR051W] and COX1 [Q0045]) or (COX9 [YDL067C] and COX3 [Q0275] and COX12 [YLR038C] and COX2 [Q0250] and COX8 [YLR395C]) or (COX9 [YDL067C] and COX3 [Q0275] and COX12 [YLR038C] and COX2 [Q0250] and COX7 [YMR256C]) or (COX5A [YNL052W] and COX9 [YDL067C] and COX3 [Q0275] and COX12 [YLR038C] and COX2 [Q0250]) or (DHH1 [YDL160C] and COX3 [Q0275]) or (SSL2 [YIL143C] and RAD3 [YER171W] and COX3 [Q0275] and COX7 [YMR256C]) or (MCM6 [YGL201C] and COX7 [YMR256C] and MCM2 [YBL023C]) or (MCM7 [YBR202W] and COX7 [YMR256C] and MCM2 [YBL023C]) or (DHR2 [YKL078W] and FAL1 [YDR021W]) or (RVB1 [YDR190C] and RVB2 [YPL235W] and SWR1 [YDR334W]) or (INO80 [YGL150C] and RVB1 [YDR190C]) or (COX7 [YMR256C] and MCM3 [YEL032W] and MCM2 [YBL023C]) or (SSL2 [YIL143C] and QCR10 [YHR001W-A] and RAD3 [YER171W]) or (DBP5 [YOR046C] and RAD3 [YER171W]) or (BRR2 [YER172C] and PRP28 [YDR243C]) or (COX6 [YHR051W] and COX9 [YDL067C] and COX12 [YLR038C]) or (COX1 [Q0045] and ATP2 [YJR121W]) or (LHS1 [YKL073W] and KAR2 [YJL034W]) or (COX7 [YMR256C] and MCM5 [YLR274W]) or (COX6 [YHR051W] and AFG2 [YLR397C] and COX12 [YLR038C]) or (MCM4 [YPR019W] and COX7 [YMR256C]) or YND1 [YER005W] or YCF1 [YDR135C] or DED1 [YOR204W] or DBP3 [YGL078C] or PCA1 [YBR295W] or ENA1 [YDR040C] or CHL1 [YPL008W] or FUN30 [YAL019W] or DBP8 [YHR169W] or YRF1-3 [YGR296W] or DBP1 [YPL119C] or HAS1 [YMR290C] or YLR419W or STE6 [YKL209C] or YRF1-2 [YER190W] or YIL177C or YLL066C or PRP22 [YER013W] or ROK1 [YGL171W] or STH1 [YIL126W] or SPB4 [YFL002C] or VMA1 [YDL185W] or SPF1 [YEL031W] or SKI2 [YLR398C] or YRF1-5 [YLR467W] or PMA1 [YGL008C] or PRP43 [YGL120C] or SSB1 [YDL229W] or DRS1 [YLL008W] or CDC48 [YDL126C] or RAD26 [YJR035W] or YJL225C or YRF1-4 [YLR466W] or YPR204W or CCC2 [YDR270W] or DNA2 [YHR164C] or ECM32 [YER176W] or RAD54 [YGL163C] or YRF1-7 [YPL283C] or PMR1 [YGL167C] or HCA4 [YJL033W] or YBT1 [YLL048C] or RRM3 [YHR031C] or YPK9 [YOR291W] or YLL067C or PIF1 [YML061C] or TIF1 [YKR059W] or YRF1-1 [YDR545W] or SLH1 [YGR271W] or TIF2 [YJL138C] or DBP10 [YDL031W] or SSB2 [YNL209W] or YEL077C or SUV3 [YPL029W] or YRF1-8 [YOR396W] or YML133C or SGS1 [YMR190C] or SUB2 [YDL084W] or DBP6 [YNR038W] or RRP3 [YHR065C] or DBP2 [YNL112W] or HCS1 [YKL017C] or YRF1-6 [YNL339C] or MSS116 [YDR194C] or ECM16 [YMR128W]

16. NADPH transport, cytoplasm-lipid particle
   NADPH [cytoplasm] <-> NADPH [lipid particle]

17. NADP(+) transport, cytoplasm-lipid particle
   NADP(+) [cytoplasm] <-> NADP(+) [lipid particle]

18. ATP transport, cytoplasm-lipid particle
   ATP [cytoplasm] <-> ATP [lipid particle]
   Genes: (COX9 [YDL067C] and COX3 [Q0275] and COX12 [YLR038C] and COX13 [YGL191W] and COX2 [Q0250] and COX1 [Q0045] and COX4 [YGL187C]) or (QCR10 [YHR001W-A] and COX3 [Q0275] and COX2 [Q0250]) or (COX3 [Q0275] and COX12 [YLR038C] and COX2 [Q0250] and COX6 [YHR051W] and COX1 [Q0045]) or (COX9 [YDL067C] and COX3 [Q0275] and COX12 [YLR038C] and COX2 [Q0250] and COX8 [YLR395C]) or (COX9 [YDL067C] and COX3 [Q0275] and COX12 [YLR038C] and COX2 [Q0250] and COX7 [YMR256C]) or (COX5A [YNL052W] and COX9 [YDL067C] and COX3 [Q0275] and COX12 [YLR038C] and COX2 [Q0250]) or (DHH1 [YDL160C] and COX3 [Q0275]) or (SSL2 [YIL143C] and RAD3 [YER171W] and COX3 [Q0275] and COX7 [YMR256C]) or (MCM6 [YGL201C] and COX7 [YMR256C] and MCM2 [YBL023C]) or (MCM7 [YBR202W] and COX7 [YMR256C] and MCM2 [YBL023C]) or (DHR2 [YKL078W] and FAL1 [YDR021W]) or (RVB1 [YDR190C] and RVB2 [YPL235W] and SWR1 [YDR334W]) or (INO80 [YGL150C] and RVB1 [YDR190C]) or (COX7 [YMR256C] and MCM3 [YEL032W] and MCM2 [YBL023C]) or (SSL2 [YIL143C] and QCR10 [YHR001W-A] and RAD3 [YER171W]) or (DBP5 [YOR046C] and RAD3 [YER171W]) or (BRR2 [YER172C] and PRP28 [YDR243C]) or (COX6 [YHR051W] and COX9 [YDL067C] and COX12 [YLR038C]) or (COX1 [Q0045] and ATP2 [YJR121W]) or (LHS1 [YKL073W] and KAR2 [YJL034W]) or (COX7 [YMR256C] and MCM5 [YLR274W]) or (COX6 [YHR051W] and AFG2 [YLR397C] and COX12 [YLR038C]) or (MCM4 [YPR019W] and COX7 [YMR256C]) or YND1 [YER005W] or YCF1 [YDR135C] or DED1 [YOR204W] or DBP3 [YGL078C] or PCA1 [YBR295W] or ENA1 [YDR040C] or CHL1 [YPL008W] or FUN30 [YAL019W] or DBP8 [YHR169W] or YRF1-3 [YGR296W] or DBP1 [YPL119C] or HAS1 [YMR290C] or YLR419W or STE6 [YKL209C] or YRF1-2 [YER190W] or YIL177C or YLL066C or PRP22 [YER013W] or ROK1 [YGL171W] or STH1 [YIL126W] or SPB4 [YFL002C] or VMA1 [YDL185W] or SPF1 [YEL031W] or SKI2 [YLR398C] or YRF1-5 [YLR467W] or PMA1 [YGL008C] or PRP43 [YGL120C] or SSB1 [YDL229W] or DRS1 [YLL008W] or CDC48 [YDL126C] or RAD26 [YJR035W] or YJL225C or YRF1-4 [YLR466W] or YPR204W or CCC2 [YDR270W] or DNA2 [YHR164C] or ECM32 [YER176W] or RAD54 [YGL163C] or YRF1-7 [YPL283C] or PMR1 [YGL167C] or HCA4 [YJL033W] or YBT1 [YLL048C] or RRM3 [YHR031C] or YPK9 [YOR291W] or YLL067C or PIF1 [YML061C] or TIF1 [YKR059W] or YRF1-1 [YDR545W] or SLH1 [YGR271W] or TIF2 [YJL138C] or DBP10 [YDL031W] or SSB2 [YNL209W] or YEL077C or SUV3 [YPL029W] or YRF1-8 [YOR396W] or YML133C or SGS1 [YMR190C] or SUB2 [YDL084W] or DBP6 [YNR038W] or RRP3 [YHR065C] or DBP2 [YNL112W] or HCS1 [YKL017C] or YRF1-6 [YNL339C] or MSS116 [YDR194C] or ECM16 [YMR128W]

19. AMP transport, cytoplasm-lipid particle
   AMP [cytoplasm] <-> AMP [lipid particle]
   Genes: (COX9 [YDL067C] and COX3 [Q0275] and COX12 [YLR038C] and COX13 [YGL191W] and COX2 [Q0250] and COX1 [Q0045] and COX4 [YGL187C]) or (QCR10 [YHR001W-A] and COX3 [Q0275] and COX2 [Q0250]) or (COX3 [Q0275] and COX12 [YLR038C] and COX2 [Q0250] and COX6 [YHR051W] and COX1 [Q0045]) or (COX9 [YDL067C] and COX3 [Q0275] and COX12 [YLR038C] and COX2 [Q0250] and COX8 [YLR395C]) or (COX9 [YDL067C] and COX3 [Q0275] and COX12 [YLR038C] and COX2 [Q0250] and COX7 [YMR256C]) or (COX5A [YNL052W] and COX9 [YDL067C] and COX3 [Q0275] and COX12 [YLR038C] and COX2 [Q0250]) or (DHH1 [YDL160C] and COX3 [Q0275]) or (SSL2 [YIL143C] and RAD3 [YER171W] and COX3 [Q0275] and COX7 [YMR256C]) or (MCM6 [YGL201C] and COX7 [YMR256C] and MCM2 [YBL023C]) or (MCM7 [YBR202W] and COX7 [YMR256C] and MCM2 [YBL023C]) or (DHR2 [YKL078W] and FAL1 [YDR021W]) or (RVB1 [YDR190C] and RVB2 [YPL235W] and SWR1 [YDR334W]) or (INO80 [YGL150C] and RVB1 [YDR190C]) or (COX7 [YMR256C] and MCM3 [YEL032W] and MCM2 [YBL023C]) or (SSL2 [YIL143C] and QCR10 [YHR001W-A] and RAD3 [YER171W]) or (DBP5 [YOR046C] and RAD3 [YER171W]) or (BRR2 [YER172C] and PRP28 [YDR243C]) or (COX6 [YHR051W] and COX9 [YDL067C] and COX12 [YLR038C]) or (COX1 [Q0045] and ATP2 [YJR121W]) or (LHS1 [YKL073W] and KAR2 [YJL034W]) or (COX7 [YMR256C] and MCM5 [YLR274W]) or (COX6 [YHR051W] and AFG2 [YLR397C] and COX12 [YLR038C]) or (MCM4 [YPR019W] and COX7 [YMR256C]) or YND1 [YER005W] or YCF1 [YDR135C] or DED1 [YOR204W] or DBP3 [YGL078C] or PCA1 [YBR295W] or ENA1 [YDR040C] or CHL1 [YPL008W] or FUN30 [YAL019W] or DBP8 [YHR169W] or YRF1-3 [YGR296W] or DBP1 [YPL119C] or HAS1 [YMR290C] or YLR419W or STE6 [YKL209C] or YRF1-2 [YER190W] or YIL177C or YLL066C or PRP22 [YER013W] or ROK1 [YGL171W] or STH1 [YIL126W] or SPB4 [YFL002C] or VMA1 [YDL185W] or SPF1 [YEL031W] or SKI2 [YLR398C] or YRF1-5 [YLR467W] or PMA1 [YGL008C] or PRP43 [YGL120C] or SSB1 [YDL229W] or DRS1 [YLL008W] or CDC48 [YDL126C] or RAD26 [YJR035W] or YJL225C or YRF1-4 [YLR466W] or YPR204W or CCC2 [YDR270W] or DNA2 [YHR164C] or ECM32 [YER176W] or RAD54 [YGL163C] or YRF1-7 [YPL283C] or PMR1 [YGL167C] or HCA4 [YJL033W] or YBT1 [YLL048C] or RRM3 [YHR031C] or YPK9 [YOR291W] or YLL067C or PIF1 [YML061C] or TIF1 [YKR059W] or YRF1-1 [YDR545W] or SLH1 [YGR271W] or TIF2 [YJL138C] or DBP10 [YDL031W] or SSB2 [YNL209W] or YEL077C or SUV3 [YPL029W] or YRF1-8 [YOR396W] or YML133C or SGS1 [YMR190C] or SUB2 [YDL084W] or DBP6 [YNR038W] or RRP3 [YHR065C] or DBP2 [YNL112W] or HCS1 [YKL017C] or YRF1-6 [YNL339C] or MSS116 [YDR194C] or ECM16 [YMR128W]

20. diphosphate transport, cytoplasm-lipid particle
   diphosphate [cytoplasm] <-> diphosphate [lipid particle]
   Genes: (COX9 [YDL067C] and COX3 [Q0275] and COX12 [YLR038C] and COX13 [YGL191W] and COX2 [Q0250] and COX1 [Q0045] and COX4 [YGL187C]) or (QCR10 [YHR001W-A] and COX3 [Q0275] and COX2 [Q0250]) or (COX3 [Q0275] and COX12 [YLR038C] and COX2 [Q0250] and COX6 [YHR051W] and COX1 [Q0045]) or (COX9 [YDL067C] and COX3 [Q0275] and COX12 [YLR038C] and COX2 [Q0250] and COX8 [YLR395C]) or (COX9 [YDL067C] and COX3 [Q0275] and COX12 [YLR038C] and COX2 [Q0250] and COX7 [YMR256C]) or (COX5A [YNL052W] and COX9 [YDL067C] and COX3 [Q0275] and COX12 [YLR038C] and COX2 [Q0250]) or (DHH1 [YDL160C] and COX3 [Q0275]) or (SSL2 [YIL143C] and RAD3 [YER171W] and COX3 [Q0275] and COX7 [YMR256C]) or (MCM6 [YGL201C] and COX7 [YMR256C] and MCM2 [YBL023C]) or (MCM7 [YBR202W] and COX7 [YMR256C] and MCM2 [YBL023C]) or (DHR2 [YKL078W] and FAL1 [YDR021W]) or (RVB1 [YDR190C] and RVB2 [YPL235W] and SWR1 [YDR334W]) or (INO80 [YGL150C] and RVB1 [YDR190C]) or (COX7 [YMR256C] and MCM3 [YEL032W] and MCM2 [YBL023C]) or (SSL2 [YIL143C] and QCR10 [YHR001W-A] and RAD3 [YER171W]) or (DBP5 [YOR046C] and RAD3 [YER171W]) or (BRR2 [YER172C] and PRP28 [YDR243C]) or (COX6 [YHR051W] and COX9 [YDL067C] and COX12 [YLR038C]) or (COX1 [Q0045] and ATP2 [YJR121W]) or (LHS1 [YKL073W] and KAR2 [YJL034W]) or (COX7 [YMR256C] and MCM5 [YLR274W]) or (COX6 [YHR051W] and AFG2 [YLR397C] and COX12 [YLR038C]) or (MCM4 [YPR019W] and COX7 [YMR256C]) or YND1 [YER005W] or YCF1 [YDR135C] or DED1 [YOR204W] or DBP3 [YGL078C] or PCA1 [YBR295W] or ENA1 [YDR040C] or CHL1 [YPL008W] or FUN30 [YAL019W] or DBP8 [YHR169W] or YRF1-3 [YGR296W] or DBP1 [YPL119C] or HAS1 [YMR290C] or YLR419W or STE6 [YKL209C] or YRF1-2 [YER190W] or YIL177C or YLL066C or PRP22 [YER013W] or ROK1 [YGL171W] or STH1 [YIL126W] or SPB4 [YFL002C] or VMA1 [YDL185W] or SPF1 [YEL031W] or SKI2 [YLR398C] or YRF1-5 [YLR467W] or PMA1 [YGL008C] or PRP43 [YGL120C] or SSB1 [YDL229W] or DRS1 [YLL008W] or CDC48 [YDL126C] or RAD26 [YJR035W] or YJL225C or YRF1-4 [YLR466W] or YPR204W or CCC2 [YDR270W] or DNA2 [YHR164C] or ECM32 [YER176W] or RAD54 [YGL163C] or YRF1-7 [YPL283C] or PMR1 [YGL167C] or HCA4 [YJL033W] or YBT1 [YLL048C] or RRM3 [YHR031C] or YPK9 [YOR291W] or YLL067C or PIF1 [YML061C] or TIF1 [YKR059W] or YRF1-1 [YDR545W] or SLH1 [YGR271W] or TIF2 [YJL138C] or DBP10 [YDL031W] or SSB2 [YNL209W] or YEL077C or SUV3 [YPL029W] or YRF1-8 [YOR396W] or YML133C or SGS1 [YMR190C] or SUB2 [YDL084W] or DBP6 [YNR038W] or RRP3 [YHR065C] or DBP2 [YNL112W] or HCS1 [YKL017C] or YRF1-6 [YNL339C] or MSS116 [YDR194C] or ECM16 [YMR128W]

21. diglyceride (1-16:0, 2-16:1) transport, cytoplasm-lipid particle
   diglyceride (1-16:0, 2-16:1) [cytoplasm] <-> diglyceride (1-16:0, 2-16:1) [lipid particle]
   Genes: (COX9 [YDL067C] and COX3 [Q0275] and COX12 [YLR038C] and COX13 [YGL191W] and COX2 [Q0250] and COX1 [Q0045] and COX4 [YGL187C]) or (QCR10 [YHR001W-A] and COX3 [Q0275] and COX2 [Q0250]) or (COX3 [Q0275] and COX12 [YLR038C] and COX2 [Q0250] and COX6 [YHR051W] and COX1 [Q0045]) or (COX9 [YDL067C] and COX3 [Q0275] and COX12 [YLR038C] and COX2 [Q0250] and COX8 [YLR395C]) or (COX9 [YDL067C] and COX3 [Q0275] and COX12 [YLR038C] and COX2 [Q0250] and COX7 [YMR256C]) or (COX5A [YNL052W] and COX9 [YDL067C] and COX3 [Q0275] and COX12 [YLR038C] and COX2 [Q0250]) or (DHH1 [YDL160C] and COX3 [Q0275]) or (SSL2 [YIL143C] and RAD3 [YER171W] and COX3 [Q0275] and COX7 [YMR256C]) or (MCM6 [YGL201C] and COX7 [YMR256C] and MCM2 [YBL023C]) or (MCM7 [YBR202W] and COX7 [YMR256C] and MCM2 [YBL023C]) or (DHR2 [YKL078W] and FAL1 [YDR021W]) or (RVB1 [YDR190C] and RVB2 [YPL235W] and SWR1 [YDR334W]) or (INO80 [YGL150C] and RVB1 [YDR190C]) or (COX7 [YMR256C] and MCM3 [YEL032W] and MCM2 [YBL023C]) or (SSL2 [YIL143C] and QCR10 [YHR001W-A] and RAD3 [YER171W]) or (DBP5 [YOR046C] and RAD3 [YER171W]) or (BRR2 [YER172C] and PRP28 [YDR243C]) or (COX6 [YHR051W] and COX9 [YDL067C] and COX12 [YLR038C]) or (COX1 [Q0045] and ATP2 [YJR121W]) or (LHS1 [YKL073W] and KAR2 [YJL034W]) or (COX7 [YMR256C] and MCM5 [YLR274W]) or (COX6 [YHR051W] and AFG2 [YLR397C] and COX12 [YLR038C]) or (MCM4 [YPR019W] and COX7 [YMR256C]) or YND1 [YER005W] or YCF1 [YDR135C] or DED1 [YOR204W] or DBP3 [YGL078C] or PCA1 [YBR295W] or ENA1 [YDR040C] or CHL1 [YPL008W] or FUN30 [YAL019W] or DBP8 [YHR169W] or YRF1-3 [YGR296W] or DBP1 [YPL119C] or HAS1 [YMR290C] or YLR419W or STE6 [YKL209C] or YRF1-2 [YER190W] or YIL177C or YLL066C or PRP22 [YER013W] or ROK1 [YGL171W] or STH1 [YIL126W] or SPB4 [YFL002C] or VMA1 [YDL185W] or SPF1 [YEL031W] or SKI2 [YLR398C] or YRF1-5 [YLR467W] or PMA1 [YGL008C] or PRP43 [YGL120C] or SSB1 [YDL229W] or DRS1 [YLL008W] or CDC48 [YDL126C] or RAD26 [YJR035W] or YJL225C or YRF1-4 [YLR466W] or YPR204W or CCC2 [YDR270W] or DNA2 [YHR164C] or ECM32 [YER176W] or RAD54 [YGL163C] or YRF1-7 [YPL283C] or PMR1 [YGL167C] or HCA4 [YJL033W] or YBT1 [YLL048C] or RRM3 [YHR031C] or YPK9 [YOR291W] or YLL067C or PIF1 [YML061C] or TIF1 [YKR059W] or YRF1-1 [YDR545W] or SLH1 [YGR271W] or TIF2 [YJL138C] or DBP10 [YDL031W] or SSB2 [YNL209W] or YEL077C or SUV3 [YPL029W] or YRF1-8 [YOR396W] or YML133C or SGS1 [YMR190C] or SUB2 [YDL084W] or DBP6 [YNR038W] or RRP3 [YHR065C] or DBP2 [YNL112W] or HCS1 [YKL017C] or YRF1-6 [YNL339C] or MSS116 [YDR194C] or ECM16 [YMR128W]

22. diglyceride (1-16:1, 2-16:1) transport, cytoplasm-lipid particle
   diglyceride (1-16:1, 2-16:1) [cytoplasm] <-> diglyceride (1-16:1, 2-16:1) [lipid particle]
   Genes: (COX9 [YDL067C] and COX3 [Q0275] and COX12 [YLR038C] and COX13 [YGL191W] and COX2 [Q0250] and COX1 [Q0045] and COX4 [YGL187C]) or (QCR10 [YHR001W-A] and COX3 [Q0275] and COX2 [Q0250]) or (COX3 [Q0275] and COX12 [YLR038C] and COX2 [Q0250] and COX6 [YHR051W] and COX1 [Q0045]) or (COX9 [YDL067C] and COX3 [Q0275] and COX12 [YLR038C] and COX2 [Q0250] and COX8 [YLR395C]) or (COX9 [YDL067C] and COX3 [Q0275] and COX12 [YLR038C] and COX2 [Q0250] and COX7 [YMR256C]) or (COX5A [YNL052W] and COX9 [YDL067C] and COX3 [Q0275] and COX12 [YLR038C] and COX2 [Q0250]) or (DHH1 [YDL160C] and COX3 [Q0275]) or (SSL2 [YIL143C] and RAD3 [YER171W] and COX3 [Q0275] and COX7 [YMR256C]) or (MCM6 [YGL201C] and COX7 [YMR256C] and MCM2 [YBL023C]) or (MCM7 [YBR202W] and COX7 [YMR256C] and MCM2 [YBL023C]) or (DHR2 [YKL078W] and FAL1 [YDR021W]) or (RVB1 [YDR190C] and RVB2 [YPL235W] and SWR1 [YDR334W]) or (INO80 [YGL150C] and RVB1 [YDR190C]) or (COX7 [YMR256C] and MCM3 [YEL032W] and MCM2 [YBL023C]) or (SSL2 [YIL143C] and QCR10 [YHR001W-A] and RAD3 [YER171W]) or (DBP5 [YOR046C] and RAD3 [YER171W]) or (BRR2 [YER172C] and PRP28 [YDR243C]) or (COX6 [YHR051W] and COX9 [YDL067C] and COX12 [YLR038C]) or (COX1 [Q0045] and ATP2 [YJR121W]) or (LHS1 [YKL073W] and KAR2 [YJL034W]) or (COX7 [YMR256C] and MCM5 [YLR274W]) or (COX6 [YHR051W] and AFG2 [YLR397C] and COX12 [YLR038C]) or (MCM4 [YPR019W] and COX7 [YMR256C]) or YND1 [YER005W] or YCF1 [YDR135C] or DED1 [YOR204W] or DBP3 [YGL078C] or PCA1 [YBR295W] or ENA1 [YDR040C] or CHL1 [YPL008W] or FUN30 [YAL019W] or DBP8 [YHR169W] or YRF1-3 [YGR296W] or DBP1 [YPL119C] or HAS1 [YMR290C] or YLR419W or STE6 [YKL209C] or YRF1-2 [YER190W] or YIL177C or YLL066C or PRP22 [YER013W] or ROK1 [YGL171W] or STH1 [YIL126W] or SPB4 [YFL002C] or VMA1 [YDL185W] or SPF1 [YEL031W] or SKI2 [YLR398C] or YRF1-5 [YLR467W] or PMA1 [YGL008C] or PRP43 [YGL120C] or SSB1 [YDL229W] or DRS1 [YLL008W] or CDC48 [YDL126C] or RAD26 [YJR035W] or YJL225C or YRF1-4 [YLR466W] or YPR204W or CCC2 [YDR270W] or DNA2 [YHR164C] or ECM32 [YER176W] or RAD54 [YGL163C] or YRF1-7 [YPL283C] or PMR1 [YGL167C] or HCA4 [YJL033W] or YBT1 [YLL048C] or RRM3 [YHR031C] or YPK9 [YOR291W] or YLL067C or PIF1 [YML061C] or TIF1 [YKR059W] or YRF1-1 [YDR545W] or SLH1 [YGR271W] or TIF2 [YJL138C] or DBP10 [YDL031W] or SSB2 [YNL209W] or YEL077C or SUV3 [YPL029W] or YRF1-8 [YOR396W] or YML133C or SGS1 [YMR190C] or SUB2 [YDL084W] or DBP6 [YNR038W] or RRP3 [YHR065C] or DBP2 [YNL112W] or HCS1 [YKL017C] or YRF1-6 [YNL339C] or MSS116 [YDR194C] or ECM16 [YMR128W]

23. diglyceride (1-18:0, 2-16:1) transport, cytoplasm-lipid particle
   diglyceride (1-18:0, 2-16:1) [cytoplasm] <-> diglyceride (1-18:0, 2-16:1) [lipid particle]
   Genes: (COX9 [YDL067C] and COX3 [Q0275] and COX12 [YLR038C] and COX13 [YGL191W] and COX2 [Q0250] and COX1 [Q0045] and COX4 [YGL187C]) or (QCR10 [YHR001W-A] and COX3 [Q0275] and COX2 [Q0250]) or (COX3 [Q0275] and COX12 [YLR038C] and COX2 [Q0250] and COX6 [YHR051W] and COX1 [Q0045]) or (COX9 [YDL067C] and COX3 [Q0275] and COX12 [YLR038C] and COX2 [Q0250] and COX8 [YLR395C]) or (COX9 [YDL067C] and COX3 [Q0275] and COX12 [YLR038C] and COX2 [Q0250] and COX7 [YMR256C]) or (COX5A [YNL052W] and COX9 [YDL067C] and COX3 [Q0275] and COX12 [YLR038C] and COX2 [Q0250]) or (DHH1 [YDL160C] and COX3 [Q0275]) or (SSL2 [YIL143C] and RAD3 [YER171W] and COX3 [Q0275] and COX7 [YMR256C]) or (MCM6 [YGL201C] and COX7 [YMR256C] and MCM2 [YBL023C]) or (MCM7 [YBR202W] and COX7 [YMR256C] and MCM2 [YBL023C]) or (DHR2 [YKL078W] and FAL1 [YDR021W]) or (RVB1 [YDR190C] and RVB2 [YPL235W] and SWR1 [YDR334W]) or (INO80 [YGL150C] and RVB1 [YDR190C]) or (COX7 [YMR256C] and MCM3 [YEL032W] and MCM2 [YBL023C]) or (SSL2 [YIL143C] and QCR10 [YHR001W-A] and RAD3 [YER171W]) or (DBP5 [YOR046C] and RAD3 [YER171W]) or (BRR2 [YER172C] and PRP28 [YDR243C]) or (COX6 [YHR051W] and COX9 [YDL067C] and COX12 [YLR038C]) or (COX1 [Q0045] and ATP2 [YJR121W]) or (LHS1 [YKL073W] and KAR2 [YJL034W]) or (COX7 [YMR256C] and MCM5 [YLR274W]) or (COX6 [YHR051W] and AFG2 [YLR397C] and COX12 [YLR038C]) or (MCM4 [YPR019W] and COX7 [YMR256C]) or YND1 [YER005W] or YCF1 [YDR135C] or DED1 [YOR204W] or DBP3 [YGL078C] or PCA1 [YBR295W] or ENA1 [YDR040C] or CHL1 [YPL008W] or FUN30 [YAL019W] or DBP8 [YHR169W] or YRF1-3 [YGR296W] or DBP1 [YPL119C] or HAS1 [YMR290C] or YLR419W or STE6 [YKL209C] or YRF1-2 [YER190W] or YIL177C or YLL066C or PRP22 [YER013W] or ROK1 [YGL171W] or STH1 [YIL126W] or SPB4 [YFL002C] or VMA1 [YDL185W] or SPF1 [YEL031W] or SKI2 [YLR398C] or YRF1-5 [YLR467W] or PMA1 [YGL008C] or PRP43 [YGL120C] or SSB1 [YDL229W] or DRS1 [YLL008W] or CDC48 [YDL126C] or RAD26 [YJR035W] or YJL225C or YRF1-4 [YLR466W] or YPR204W or CCC2 [YDR270W] or DNA2 [YHR164C] or ECM32 [YER176W] or RAD54 [YGL163C] or YRF1-7 [YPL283C] or PMR1 [YGL167C] or HCA4 [YJL033W] or YBT1 [YLL048C] or RRM3 [YHR031C] or YPK9 [YOR291W] or YLL067C or PIF1 [YML061C] or TIF1 [YKR059W] or YRF1-1 [YDR545W] or SLH1 [YGR271W] or TIF2 [YJL138C] or DBP10 [YDL031W] or SSB2 [YNL209W] or YEL077C or SUV3 [YPL029W] or YRF1-8 [YOR396W] or YML133C or SGS1 [YMR190C] or SUB2 [YDL084W] or DBP6 [YNR038W] or RRP3 [YHR065C] or DBP2 [YNL112W] or HCS1 [YKL017C] or YRF1-6 [YNL339C] or MSS116 [YDR194C] or ECM16 [YMR128W]

24. diglyceride (1-18:1, 2-16:1) transport, cytoplasm-lipid particle
   diglyceride (1-18:1, 2-16:1) [cytoplasm] <-> diglyceride (1-18:1, 2-16:1) [lipid particle]
   Genes: (COX9 [YDL067C] and COX3 [Q0275] and COX12 [YLR038C] and COX13 [YGL191W] and COX2 [Q0250] and COX1 [Q0045] and COX4 [YGL187C]) or (QCR10 [YHR001W-A] and COX3 [Q0275] and COX2 [Q0250]) or (COX3 [Q0275] and COX12 [YLR038C] and COX2 [Q0250] and COX6 [YHR051W] and COX1 [Q0045]) or (COX9 [YDL067C] and COX3 [Q0275] and COX12 [YLR038C] and COX2 [Q0250] and COX8 [YLR395C]) or (COX9 [YDL067C] and COX3 [Q0275] and COX12 [YLR038C] and COX2 [Q0250] and COX7 [YMR256C]) or (COX5A [YNL052W] and COX9 [YDL067C] and COX3 [Q0275] and COX12 [YLR038C] and COX2 [Q0250]) or (DHH1 [YDL160C] and COX3 [Q0275]) or (SSL2 [YIL143C] and RAD3 [YER171W] and COX3 [Q0275] and COX7 [YMR256C]) or (MCM6 [YGL201C] and COX7 [YMR256C] and MCM2 [YBL023C]) or (MCM7 [YBR202W] and COX7 [YMR256C] and MCM2 [YBL023C]) or (DHR2 [YKL078W] and FAL1 [YDR021W]) or (RVB1 [YDR190C] and RVB2 [YPL235W] and SWR1 [YDR334W]) or (INO80 [YGL150C] and RVB1 [YDR190C]) or (COX7 [YMR256C] and MCM3 [YEL032W] and MCM2 [YBL023C]) or (SSL2 [YIL143C] and QCR10 [YHR001W-A] and RAD3 [YER171W]) or (DBP5 [YOR046C] and RAD3 [YER171W]) or (BRR2 [YER172C] and PRP28 [YDR243C]) or (COX6 [YHR051W] and COX9 [YDL067C] and COX12 [YLR038C]) or (COX1 [Q0045] and ATP2 [YJR121W]) or (LHS1 [YKL073W] and KAR2 [YJL034W]) or (COX7 [YMR256C] and MCM5 [YLR274W]) or (COX6 [YHR051W] and AFG2 [YLR397C] and COX12 [YLR038C]) or (MCM4 [YPR019W] and COX7 [YMR256C]) or YND1 [YER005W] or YCF1 [YDR135C] or DED1 [YOR204W] or DBP3 [YGL078C] or PCA1 [YBR295W] or ENA1 [YDR040C] or CHL1 [YPL008W] or FUN30 [YAL019W] or DBP8 [YHR169W] or YRF1-3 [YGR296W] or DBP1 [YPL119C] or HAS1 [YMR290C] or YLR419W or STE6 [YKL209C] or YRF1-2 [YER190W] or YIL177C or YLL066C or PRP22 [YER013W] or ROK1 [YGL171W] or STH1 [YIL126W] or SPB4 [YFL002C] or VMA1 [YDL185W] or SPF1 [YEL031W] or SKI2 [YLR398C] or YRF1-5 [YLR467W] or PMA1 [YGL008C] or PRP43 [YGL120C] or SSB1 [YDL229W] or DRS1 [YLL008W] or CDC48 [YDL126C] or RAD26 [YJR035W] or YJL225C or YRF1-4 [YLR466W] or YPR204W or CCC2 [YDR270W] or DNA2 [YHR164C] or ECM32 [YER176W] or RAD54 [YGL163C] or YRF1-7 [YPL283C] or PMR1 [YGL167C] or HCA4 [YJL033W] or YBT1 [YLL048C] or RRM3 [YHR031C] or YPK9 [YOR291W] or YLL067C or PIF1 [YML061C] or TIF1 [YKR059W] or YRF1-1 [YDR545W] or SLH1 [YGR271W] or TIF2 [YJL138C] or DBP10 [YDL031W] or SSB2 [YNL209W] or YEL077C or SUV3 [YPL029W] or YRF1-8 [YOR396W] or YML133C or SGS1 [YMR190C] or SUB2 [YDL084W] or DBP6 [YNR038W] or RRP3 [YHR065C] or DBP2 [YNL112W] or HCS1 [YKL017C] or YRF1-6 [YNL339C] or MSS116 [YDR194C] or ECM16 [YMR128W]